Path2Models BMID000000140646: C5-Branched dibasic acid metabolism
Organism: Erwinia amylovora (strain ATCC 49946 / CCPPB 0273 / Ea273 / 27-3)
7 reactions and 18 genes.
The model assigns no subsystems; reactions are grouped by the KEGG pathway of their KEGG reaction, so a group may be only a fragment of its pathway. Arrows are two-way because the pipeline did not curate directions.

1. R03898 (MNXR15483_i), EC 4.2.1.35
   H2O + citraconate(2-) <-> D-erythro-3-methylmalate(2-)  (intracellular)
   Genes: EAM_0680 or EAM_0681
   KEGG R03898

2. (2R,3S)-3-methylmalate:NAD+ oxidoreductase (MNXR14719_i), EC 1.1.1.85, 1.1.1.n5
   NADH(2-) + CO(2) + 2-oxobutanoate <-> D-erythro-3-methylmalate(2-) + NAD(+)  (intracellular)
   Genes: EAM_0682
   KEGG R00994

3. (R)-2-Methylmalate hydro-lyase (MNXR7636_i), EC 4.2.1.35
   H2O + citraconate(2-) <-> D-citramalate(2-)  (intracellular)
   Genes: EAM_0680 or EAM_0681
   KEGG R03896

4. pyruvate:pyruvate acetaldehydetransferase (decarboxylating) (MNXR392_i), EC 2.2.1.6, 4.1.3.18
   H(+) + 2 pyruvate <-> CO(2) + 2-acetyllactate  (intracellular)
   Genes: EAM_0013 or EAM_0151 or EAM_0152 or EAM_0685 or EAM_0686 or MetaCyc_GJAV_13_MONOMER or MetaCyc_GJAV_162_MONOMER or MetaCyc_GJAV_163_MONOMER or MetaCyc_GJAV_722_MONOMER or MetaCyc_GJAV_723_MONOMER
   KEGG R00006, R00226

5. 2-Acetolactate carboxy-lyase (MNXR391_i), EC 4.1.1.5
   H(+) + 2-acetyllactate <-> CO(2) + (R)-acetoin  (intracellular)
   Genes: EAM_0012 or MetaCyc_GJAV_12_MONOMER
   KEGG R02947, R02948

6. 4-hydroxy-4-methyl-2-oxoglutarate pyruvate-lyase (pyruvate-forming) (MNXR7097_i), EC 4.1.3.17
   2 pyruvate <-> 4-hydroxy-4-methyl-2-oxoglutarate(2-)  (intracellular)
   Genes: EAM_1907
   KEGG R00008

7. Itaconate:CoA ligase (ADP-forming) (MNXR3139_i), EC 6.2.1.5
   CoA + itaconate(2-) + ATP <-> itaconyl-CoA(5-) + ADP + phosphate  (intracellular)
   Genes: EAM_1174 or EAM_1175
   KEGG R02404

Genes: EAM_0680, EAM_0681, EAM_0682, EAM_0013, EAM_0151, EAM_0152, EAM_0685, EAM_0686, MetaCyc_GJAV_13_MONOMER, MetaCyc_GJAV_162_MONOMER, MetaCyc_GJAV_163_MONOMER, MetaCyc_GJAV_722_MONOMER, MetaCyc_GJAV_723_MONOMER, EAM_1907, EAM_0012, MetaCyc_GJAV_12_MONOMER, EAM_1174, EAM_1175